Transport [c, ce] in Saccharomyces cerevisiae S288C
Subsystem of The Consensus Genome-Scale Metabolic Model of Yeast (hongzhonglu/digital_cell_course), a genome-scale metabolic model of Saccharomyces cerevisiae S288C. It holds 30 reactions and 5 genes.

- (1->3)-beta-D-glucan [cell envelope] <-> (1->3)-beta-D-glucan [cytoplasm]. (1->3)-beta-D-glucan transport, no gene assigned.
- choline [cell envelope] <-> choline [cytoplasm]. choline transport, encoded by HNM1 [YGL077C] or PNS1 [YOR161C].
- ATP [cytoplasm] <-> ATP [cell envelope]. ATP transport, cytoplasm-cell envelope, no gene assigned.
- ADP [cytoplasm] <-> ADP [cell envelope]. ADP transport, cytoplasm-cell envelope, no gene assigned.
- H+ [cytoplasm] <-> H+ [cell envelope]. H+ transport, cytoplasm-cell envelope, no gene assigned.
- H2O [cytoplasm] <-> H2O [cell envelope]. H2O transport, cytoplasm-cell envelope, encoded by AQY2 [YLL052C] or YLL053C or AQY1 [YPR192W].
- palmitate [cell envelope] <-> palmitate [cytoplasm]. palmitate transport, cell envelope-cytoplasm, no gene assigned.
- palmitoleate [cell envelope] <-> palmitoleate [cytoplasm]. palmitoleate transport, cell envelope-cytoplasm, no gene assigned.
- stearate [cell envelope] <-> stearate [cytoplasm]. stearate transport, cell envelope-cytoplasm, no gene assigned.
- oleate [cell envelope] <-> oleate [cytoplasm]. oleate transport, cell envelope-cytoplasm, no gene assigned.
- icosanoyl-CoA [cell envelope] <-> icosanoyl-CoA [cytoplasm]. icosanoyl-CoA transport, cell envelope-cytoplasm, no gene assigned.
- docosanoyl-CoA [cell envelope] <-> docosanoyl-CoA [cytoplasm]. docosanoyl-CoA transport, cell envelope-cytoplasm, no gene assigned.
- tetracosanoyl-CoA [cell envelope] <-> tetracosanoyl-CoA [cytoplasm]. tetracosanoyl-CoA transport, cell envelope-cytoplasm, no gene assigned.
- hexacosanoyl-CoA [cell envelope] <-> hexacosanoyl-CoA [cytoplasm]. hexacosanoyl-CoA transport, cell envelope-cytoplasm, no gene assigned.
- 1-phosphatidyl-1D-myo-inositol 4,5-bisphosphate (1-16:0, 2-16:1) [cell envelope] <-> 1-phosphatidyl-1D-myo-inositol 4,5-bisphosphate (1-16:0, 2-16:1) [cytoplasm]. 1-phosphatidyl-1D-myo-inositol 4,5-bisphosphate (1-16:0, 2-16:1) transport, cell envelope-cytoplasm, no gene assigned.
- 1-phosphatidyl-1D-myo-inositol 4,5-bisphosphate (1-16:1, 2-16:1) [cell envelope] <-> 1-phosphatidyl-1D-myo-inositol 4,5-bisphosphate (1-16:1, 2-16:1) [cytoplasm]. 1-phosphatidyl-1D-myo-inositol 4,5-bisphosphate (1-16:1, 2-16:1) transport, cell envelope-cytoplasm, no gene assigned.
- 1-phosphatidyl-1D-myo-inositol 4,5-bisphosphate (1-18:0, 2-16:1) [cell envelope] <-> 1-phosphatidyl-1D-myo-inositol 4,5-bisphosphate (1-18:0, 2-16:1) [cytoplasm]. 1-phosphatidyl-1D-myo-inositol 4,5-bisphosphate (1-18:0, 2-16:1) transport, cell envelope-cytoplasm, no gene assigned.
- 1-phosphatidyl-1D-myo-inositol 4,5-bisphosphate (1-18:1, 2-16:1) [cell envelope] <-> 1-phosphatidyl-1D-myo-inositol 4,5-bisphosphate (1-18:1, 2-16:1) [cytoplasm]. 1-phosphatidyl-1D-myo-inositol 4,5-bisphosphate (1-18:1, 2-16:1) transport, cell envelope-cytoplasm, no gene assigned.
- 1-phosphatidyl-1D-myo-inositol 4,5-bisphosphate (1-16:0, 2-18:1) [cell envelope] <-> 1-phosphatidyl-1D-myo-inositol 4,5-bisphosphate (1-16:0, 2-18:1) [cytoplasm]. 1-phosphatidyl-1D-myo-inositol 4,5-bisphosphate (1-16:0, 2-18:1) transport, cell envelope-cytoplasm, no gene assigned.
- 1-phosphatidyl-1D-myo-inositol 4,5-bisphosphate (1-16:1, 2-18:1) [cell envelope] <-> 1-phosphatidyl-1D-myo-inositol 4,5-bisphosphate (1-16:1, 2-18:1) [cytoplasm]. 1-phosphatidyl-1D-myo-inositol 4,5-bisphosphate (1-16:1, 2-18:1) transport, cell envelope-cytoplasm, no gene assigned.
- 1-phosphatidyl-1D-myo-inositol 4,5-bisphosphate (1-18:0, 2-18:1) [cell envelope] <-> 1-phosphatidyl-1D-myo-inositol 4,5-bisphosphate (1-18:0, 2-18:1) [cytoplasm]. 1-phosphatidyl-1D-myo-inositol 4,5-bisphosphate (1-18:0, 2-18:1) transport, cell envelope-cytoplasm, no gene assigned.
- 1-phosphatidyl-1D-myo-inositol 4,5-bisphosphate (1-18:1, 2-18:1) [cell envelope] <-> 1-phosphatidyl-1D-myo-inositol 4,5-bisphosphate (1-18:1, 2-18:1) [cytoplasm]. 1-phosphatidyl-1D-myo-inositol 4,5-bisphosphate (1-18:1, 2-18:1) transport, cell envelope-cytoplasm, no gene assigned.
- 1-phosphatidyl-1D-myo-inositol 4-phosphate (1-16:0, 2-16:1) [cell envelope] <-> 1-phosphatidyl-1D-myo-inositol 4-phosphate (1-16:0, 2-16:1) [cytoplasm]. 1-phosphatidyl-1D-myo-inositol 4-phosphate (1-16:0, 2-16:1) transport, cell envelope-cytoplasm, no gene assigned.
- 1-phosphatidyl-1D-myo-inositol 4-phosphate (1-16:1, 2-16:1) [cell envelope] <-> 1-phosphatidyl-1D-myo-inositol 4-phosphate (1-16:1, 2-16:1) [cytoplasm]. 1-phosphatidyl-1D-myo-inositol 4-phosphate (1-16:1, 2-16:1) transport, cell envelope-cytoplasm, no gene assigned.
- 1-phosphatidyl-1D-myo-inositol 4-phosphate (1-18:0, 2-16:1) [cell envelope] <-> 1-phosphatidyl-1D-myo-inositol 4-phosphate (1-18:0, 2-16:1) [cytoplasm]. 1-phosphatidyl-1D-myo-inositol 4-phosphate (1-18:0, 2-16:1) transport, cell envelope-cytoplasm, no gene assigned.
- 1-phosphatidyl-1D-myo-inositol 4-phosphate (1-18:1, 2-16:1) [cell envelope] <-> 1-phosphatidyl-1D-myo-inositol 4-phosphate (1-18:1, 2-16:1) [cytoplasm]. 1-phosphatidyl-1D-myo-inositol 4-phosphate (1-18:1, 2-16:1) transport, cell envelope-cytoplasm, no gene assigned.
- 1-phosphatidyl-1D-myo-inositol 4-phosphate (1-16:0, 2-18:1) [cell envelope] <-> 1-phosphatidyl-1D-myo-inositol 4-phosphate (1-16:0, 2-18:1) [cytoplasm]. 1-phosphatidyl-1D-myo-inositol 4-phosphate (1-16:0, 2-18:1) transport, cell envelope-cytoplasm, no gene assigned.
- 1-phosphatidyl-1D-myo-inositol 4-phosphate (1-16:1, 2-18:1) [cell envelope] <-> 1-phosphatidyl-1D-myo-inositol 4-phosphate (1-16:1, 2-18:1) [cytoplasm]. 1-phosphatidyl-1D-myo-inositol 4-phosphate (1-16:1, 2-18:1) transport, cell envelope-cytoplasm, no gene assigned.
- 1-phosphatidyl-1D-myo-inositol 4-phosphate (1-18:0, 2-18:1) [cell envelope] <-> 1-phosphatidyl-1D-myo-inositol 4-phosphate (1-18:0, 2-18:1) [cytoplasm]. 1-phosphatidyl-1D-myo-inositol 4-phosphate (1-18:0, 2-18:1) transport, cell envelope-cytoplasm, no gene assigned.
- 1-phosphatidyl-1D-myo-inositol 4-phosphate (1-18:1, 2-18:1) [cell envelope] <-> 1-phosphatidyl-1D-myo-inositol 4-phosphate (1-18:1, 2-18:1) [cytoplasm]. 1-phosphatidyl-1D-myo-inositol 4-phosphate (1-18:1, 2-18:1) transport, cell envelope-cytoplasm, no gene assigned.